iEhel (maureencarey/paradigm): Glycoprotein Metabolism
Organism: an organism or community that the file does not name
3 reactions.
The model file names no subsystems; reactions are grouped by the subsystem or pathway that their identifiers have in BiGG, VMH, KEGG or MetaCyc, so a group may be only a fragment of its pathway.

1. Dolichyl phosphate mannose  protein mannosyltransferase  endoplasmic reticular
   Dolichyl phosphate D mannose -> Dolichol phosphate C15H27O4P + H+ + Mannan  (cytoplasm)

2. Glycolipid 1 2 alpha D mannosyltransferase  Golgi apparatus, EC 2.4.1.131
   GDP-D-mannose + alpha D mannosyl 2 beta D mannosyl diacetylchitobiosyldiphosphodolichol -> GDP + H+ + alpha D mannosyl 3 beta D mannosyl diacetylchitodiphosphodolichol  (cytoplasm)

3. Glycolipid 1 2 alpha D mannosyltransferase  Golgi apparatus, EC 2.4.1.131
   GDP-D-mannose + alpha D mannosyl 3 beta D mannosyl diacetylchitodiphosphodolichol -> GDP + H+ + alpha D Mannosyl 4 beta D mannosyl diacetylchitobiosyldiphosphodolichol  (cytoplasm)